AGORA2 Helicobacter pylori Hp M6: Urea cycle
Organism: Helicobacter pylori Hp M6
5 reactions and 7 genes.
Reactions are grouped by the subsystem they have in other AGORA2 strains.

reaction | equation | compartment | EC | gene rule | PMID
Arginase | L-arginine + H2O → Ornithine + Urea | cytoplasm | 3.5.3.1 | WP_000604480.1 or AYS15_RS01125 | -
Glycine Amidinotransferase, Cytosolic | L-arginine + Glycine ⇌ guanidinoacetic acid + Ornithine | cytoplasm | 2.1.4.1 | AYS15_RS00875 or WP_001155081.1 | -
Ornithine Decarboxylase | H+ + Ornithine → CO2 + Putrescine | cytoplasm | 4.1.1.17 | AYS15_RS02900 or WP_000483628.1 | -
Spermidine Synthase | S-Adenosylmethioninamine + Putrescine → 5-Methylthioadenosine + H+ + Spermidine | cytoplasm | 2.5.1.16 | AYS15_RS05490 | -
L-Glutamate 5-Semialdehyde Dehydratase (Spontaneous) | L-Glutamate 5-semialdehyde → 1-Pyrroline-5-carboxylate + H2O + H+ | cytoplasm | - | - | -

Genes: WP_000604480.1, AYS15_RS01125, AYS15_RS00875, WP_001155081.1, AYS15_RS02900, WP_000483628.1, AYS15_RS05490